EMBL GEMs Helicobacter canis NCTC 12740: Tyrosine, Tryptophan, and Phenylalanine Metabolism
Organism: Helicobacter canis NCTC 12740
19 reactions and 21 genes.
The model file names no subsystems; reactions are grouped by the subsystem or pathway that their identifiers have in BiGG, VMH, KEGG or MetaCyc, so a group may be only a fragment of its pathway.

1. 3-deoxy-D-arabino-heptulosonate 7-phosphate synthetase (DDPA), EC 2.5.1.54
   D-Erythrose 4-phosphate + H2O + Phosphoenolpyruvate → 2-Dehydro-3-deoxy-D-arabino-heptonate 7-phosphate + Phosphate  (cytosol)
   Genes: WP_023929317.1

2. 3-dehydroquinate synthase (DHQS), EC 4.2.3.4
   2-Dehydro-3-deoxy-D-arabino-heptonate 7-phosphate → 3-Dehydroquinate + Phosphate  (cytosol)
   Genes: WP_023930039.1 or WP_084330899.1

3. 3-dehydroquinate dehydratase, irreversible (DHQTi), EC 4.2.1.10
   3-Dehydroquinate → 3-Dehydroshikimate + H2O  (cytosol)
   Genes: WP_023930893.1

4. Shikimate dehydrogenase (SHK3Dr), EC 1.1.1.282
   3-Dehydroshikimate + H+ + Nicotinamide adenine dinucleotide phosphate - reduced ⇌ Nicotinamide adenine dinucleotide phosphate + Shikimate  (cytosol)
   Genes: WP_023929443.1

5. Shikimate kinase (SHKK), EC 2.7.1.71
   ATP + Shikimate → ADP + H+ + Shikimate 5-phosphate  (cytosol)
   Genes: WP_023929511.1 or WP_084330899.1

6. 3-phosphoshikimate 1-carboxyvinyltransferase (PSCVT), EC 2.5.1.19
   Phosphoenolpyruvate + Shikimate 5-phosphate ⇌ 5-O-(1-Carboxyvinyl)-3-phosphoshikimate + Phosphate  (cytosol)
   Genes: WP_023930784.1

7. Chorismate synthase (CHORS), EC 4.2.3.5
   5-O-(1-Carboxyvinyl)-3-phosphoshikimate → Chorismate + Phosphate  (cytosol)
   Genes: WP_023930396.1

8. Anthranilate synthase (ANS), EC 4.1.3.27
   Chorismate + L-Glutamine → Anthranilate + L-Glutamate + H+ + Pyruvate  (cytosol)
   Genes: WP_023929824.1 or (WP_023929824.1 and WP_023929825.1)

9. Anthranilate phosphoribosyltransferase (ANPRT), EC 2.4.2.18
   Anthranilate + 5-Phospho-alpha-D-ribose 1-diphosphate → Diphosphate + N-(5-Phospho-D-ribosyl)anthranilate  (cytosol)
   Genes: WP_023929823.1 or WP_023929824.1

10. Phosphoribosylanthranilate isomerase (irreversible) (PRAIi), EC 5.3.1.24
   N-(5-Phospho-D-ribosyl)anthranilate → 1-(2-Carboxyphenylamino)-1-deoxy-D-ribulose 5-phosphate  (cytosol)
   Genes: WP_023929836.1

11. Indole-3-glycerol-phosphate synthase (IGPS), EC 4.1.1.48
   1-(2-Carboxyphenylamino)-1-deoxy-D-ribulose 5-phosphate + H+ → C'-(3-Indolyl)-glycerol 3-phosphate + CO2 + H2O  (cytosol)
   Genes: WP_023929457.1

12. Tryptophan synthase (indoleglycerol phosphate) (TRPS1), EC 4.2.1.20
   C'-(3-Indolyl)-glycerol 3-phosphate + L-Serine → Glyceraldehyde 3-phosphate + H2O + L-Tryptophan  (cytosol)
   Genes: WP_023929837.1 and WP_023929838.1

13. Tryptophan synthase (indoleglycerol phosphate) (TRPS3), EC 4.2.1.20
   C'-(3-Indolyl)-glycerol 3-phosphate → Glyceraldehyde 3-phosphate + Indole  (cytosol)
   Genes: WP_023929837.1

14. Tryptophan synthase (indole) (TRPS2), EC 4.2.1.20
   Indole + L-Serine → H2O + L-Tryptophan  (cytosol)
   Genes: WP_023929838.1

15. Phenylalanine transaminase (PHETA1), EC 2.6.1.9
   2-Oxoglutarate + L-Phenylalanine ⇌ L-Glutamate + Phenylpyruvate  (cytosol)
   Genes: WP_023928979.1 or WP_023929219.1 or WP_023929383.1 or WP_023930072.1

16. Tyrosine transaminase (TYRTA), EC 2.6.1.1, 2.6.1.5, 2.6.1.57
   2-Oxoglutarate + L-Tyrosine ⇌ 3-(4-Hydroxyphenyl)pyruvate + L-Glutamate  (cytosol)
   Genes: WP_023928979.1 or WP_023929219.1 or WP_023930072.1

17. Chorismate mutase (CHORM), EC 5.4.99.5
   Chorismate → Prephenate  (cytosol)
   Genes: WP_023930587.1

18. Prephenate dehydrogenase (PPND), EC 1.3.1.12
   Nicotinamide adenine dinucleotide + Prephenate → 3-(4-Hydroxyphenyl)pyruvate + CO2 + Nicotinamide adenine dinucleotide - reduced  (cytosol)
   Genes: WP_023929697.1

19. Prephenate dehydratase (PPNDH), EC 4.2.1.91
   H+ + Prephenate → CO2 + H2O + Phenylpyruvate  (cytosol)
   Genes: WP_023930587.1